Pathway: Phenylalanine metabolism - Peribacillus sp. RS7
KEGG pathway perr00360
Organism: Peribacillus sp. RS7 (Prokaryotes > Bacteria > Bacilli > Peribacillus)
The steps and any description are KEGG's general ones. This genome's genes are matched to them by orthology.
Only part of this genome's gene assignments is listed here.
Class: Metabolism > Amino acid metabolism

## Reactions
* Phenylpyruvate <=> L-Phenylalanine. L-Phenylalanine + 2-Oxoglutarate <=> Phenylpyruvate + L-Glutamate (R00694, EC 2.6.1.9). Catalysed by histidinol-phosphate aminotransferase: hisC (ACDZ29_16040).
